Path2Models BMID000000141136: C5-Branched dibasic acid metabolism
Organism: Methanococcus maripaludis X1
7 reactions and 14 genes.
The model assigns no subsystems; reactions are grouped by the KEGG pathway of their KEGG reaction, so a group may be only a fragment of its pathway. Arrows are two-way because the pipeline did not curate directions.

reaction | equation | compartment | EC | gene rule | PMID
R03898 | H2O + citraconate(2-) ⇌ D-erythro-3-methylmalate(2-) | intracellular | 4.2.1.35 | GYY_RS00765 [GYY_00690] or GYY_RS06440 [GYY_06600] | -
(2R,3S)-3-methylmalate:NAD+ oxidoreductase | NADH(2-) + CO(2) + 2-oxobutanoate ⇌ D-erythro-3-methylmalate(2-) + NAD(+) | intracellular | 1.1.1.85, 1.1.1.n5 | GYY_RS03780 [GYY_03785] | -
(R)-2-Methylmalate hydro-lyase | H2O + citraconate(2-) ⇌ D-citramalate(2-) | intracellular | 4.2.1.35 | GYY_RS00765 [GYY_00690] or GYY_RS06440 [GYY_06600] or MetaCyc_GH1C_1314_MONOMER | -
pyruvate:pyruvate acetaldehydetransferase (decarboxylating) | H(+) + 2 pyruvate ⇌ CO(2) + 2-acetyllactate | intracellular | 2.2.1.6, 4.1.3.18 | GYY_RS00800 [GYY_00725] or ilvN [GYY_03205] or GYY_RS03215 [GYY_03210] or MetaCyc_GH1C_652_MONOMER or MetaCyc_GH1C_653_MONOMER | -
2-Acetolactate carboxy-lyase | H(+) + 2-acetyllactate ⇌ CO(2) + (R)-acetoin | intracellular | 4.1.1.5 | budA [GYY_03405] or MetaCyc_GH1C_692_MONOMER | -
Itaconate:CoA ligase (ADP-forming) | CoA + itaconate(2-) + ATP ⇌ itaconyl-CoA(5-) + ADP + phosphate | intracellular | 6.2.1.5 | sucD [GYY_05600] or sucC [GYY_06350] | -
R03897 | H2O + citraconate(2-) ⇌ β-methyl-D-malate | intracellular | - | MetaCyc_GH1C_1640_MONOMER | -